Cell wall biosynthesis in Enterococcus faecalis ERV81
Subsystem of AGORA2 Enterococcus faecalis ERV81, a genome-scale metabolic model of Enterococcus faecalis ERV81, version 2.01. It holds 67 reactions and 48 genes.

1. dTDP-4-amino-4,6-dideoxy-D-glucose ammonia-lyase(dTDP-3-oxo-4,6-dideoxy-D-glucose-forming) (ADDGAL)
   dTDP-4-amino-4,6-dideoxy-D-galactose ⇌ dTDP-3-oxo-4,6-dideoxy-D-glucose + Ammonium  (cytosol)
   Genes: WP_002358614.1 or HMPREF1341_RS05035

2. R07384 (CDPEAS)
   CMP + 2 H+ + Plasmenylethanolamine ⇌ 1-Alkenyl-2-acylglycerol + CDP-ethanolamine(1-)  (cytosol)
   Genes: HMPREF1341_RS14690 or WP_002368238.1

3. CDP-glycerol polyglycerophosphate glycerophosphotransferase (CDPGLYCGPT)
   N-Acetyl-beta-D-mannosaminyl-1,4-N-acetyl-D- glucosaminyldiphosphoundecaprenol + 45 CDPglycerol ⇌ 45 CMP + 45 H+ + Prenol-45n teichoic acid  (cytosol)
   Genes: HMPREF1341_RS09765 and HMPREF1341_RS14830

4. D-alanine-polyphosphoribitol ligase (ALAPGPL)
   45 D-alanine + 45 ATP + Prenol-45n teichoic acid → 45 AMP + 45 H2O + 45 Diphosphate + Prenol-45n teichoic acid-alanine substituted  (cytosol)
   Genes: HMPREF1341_RS04320 and HMPREF1341_RS04330 and (HMPREF1341_RS04325 or WP_002382501.1) and HMPREF1341_RS04315

5. Teichoic acid D-alanine substituted export (TECAAE)
   Peptidoglycan polymer (n-1 subunits) + Prenol-45n teichoic acid-alanine substituted ⇌ glycerol teichoic acid (n=45), linked, D-ala substituted + Undecaprenyl phosphate  (cytosol)
   Genes: (HMPREF1341_RS05490 or HMPREF1341_RS09735) and (HMPREF1341_RS09730 or HMPREF1341_RS05495)

6. UDP-N-acetylglucosamine:undecaprenylphosphate N-acetylglucosamine -1-phosphate transferase (ACGAMT), EC 2.7.8.33
   UDP-N-acetyl-alpha-D-glucosamine(2-) + Undecaprenyl phosphate → UMP + Undecaprenyl diphospho N-acetyl-glucosamine  (cytosol)
   Genes: HMPREF1341_RS05555

7. Minor teichoic acid synthesis (n=30) (TECA4S)
   H2O + 30 UDP-N-acetyl-D-galactosamine(2-) + 30 UDPglucose ⇌ minor teichoic acid (acetylgalactosamine glucose phosphate, n=30) + 30 UDP + 30 UMP  (cytosol)

8. phospho-N-acetylmuramoyl-pentapeptide-transferase (gamma-glutamate) (PAPPT2), EC 2.7.8.13
   UDP-N-acetylmuramoyl-L-alanyl-gamma-D-glutamyl-L-lysyl-D-alanyl-D-alanine + Undecaprenyl phosphate → Undecaprenyl-diphospho-N-acetylmuramoyl-L-alanyl-gamma-D-glutamyl-L-lysyl-D-alanyl-D-alanine + UMP  (cytosol)
   Genes: WP_002368238.1 or HMPREF1341_RS14690

9. UDP-N-acetylglucosamine-N-acetylmuramyl-(pentapeptide)pyrophosphoryl-undecaprenol N-acetylglucosamine transferase (UAGPT2), EC 2.4.1.227
   Undecaprenyl-diphospho-N-acetylmuramoyl-L-alanyl-gamma-D-glutamyl-L-lysyl-D-alanyl-D-alanine + UDP-N-acetyl-alpha-D-glucosamine(2-) → H+ + Undecaprenyl-diphospho-N-acetylmuramoyl-(N-acetylglucosamine)-L-alanyl-gamma-D-glutamyl-L-lysyl-D-alanyl-D-alanine + UDP  (cytosol)
   Genes: WP_002355896.1 or HMPREF1341_RS14680

10. glutamine synthetase (uaaGgla) (GLNSP2), EC 6.3.1.2
   ATP + Ammonium + Undecaprenyl-diphospho-N-acetylmuramoyl-(N-acetylglucosamine)-L-alanyl-gamma-D-glutamyl-L-lysyl-D-alanyl-D-alanine → ADP + H+ + phosphate + Undecaprenyl-diphospho-N-acetylmuramoyl-(N-acetylglucosamine)-L-alanyl-D-isoglutaminyl-L-lysyl-D-alanyl-D-alanine  (cytosol)
   Genes: HMPREF1341_RS05375

11. phospho-N-acetylmuramoyl-pentapeptide-transferase (meso-2,6-diaminopimelate) (PAPPT3), EC 2.7.8.13
   Undecaprenyl phosphate + UDP-N-acetylmuramoyl-L-alanyl-D-glutamyl-meso-2,6-diaminopimeloyl-D-alanyl-D-alanine → Undecaprenyl-diphospho-N-acetylmuramoyl-L-alanyl-D-glutamyl-meso-2,6-diaminopimeloyl-D-alanyl-D-alanine + UMP  (cytosol)
   Genes: WP_002368238.1 or HMPREF1341_RS14690

12. UDP-N-acetylglucosamine-N-acetylmuramyl-(pentapeptide)pyrophosphoryl-undecaprenol N-acetylglucosamine transferase (UAGPT3), EC 2.4.1.227
   UDP-N-acetyl-alpha-D-glucosamine(2-) + Undecaprenyl-diphospho-N-acetylmuramoyl-L-alanyl-D-glutamyl-meso-2,6-diaminopimeloyl-D-alanyl-D-alanine → H+ + Undecaprenyl-diphospho-N-acetylmuramoyl-(N-acetylglucosamine)-L-ala-D-glu-meso-2,6-diaminopimeloyl-D-ala-D-ala + UDP  (cytosol)
   Genes: WP_002355896.1 or HMPREF1341_RS14680

13. glutamine synthetase (uaagmda) (GLNSP3), EC 6.3.1.2
   ATP + Ammonium + Undecaprenyl-diphospho-N-acetylmuramoyl-(N-acetylglucosamine)-L-ala-D-glu-meso-2,6-diaminopimeloyl-D-ala-D-ala → ADP + H+ + phosphate + Undecaprenyl-diphospho-N-acetylmuramoyl-(N-acetylglucosamine)-L-alanyl-D-glutaminyl-meso-2,6-diaminopimeloyl-D-alanyl-D-alanine  (cytosol)
   Genes: HMPREF1341_RS05375

14. Peptidoglycan subunit synthesis (PEPGLY)
   Peptidoglycan polymer (n-1 subunits) + H+ + Undecaprenyl-diphospho-N-acetylmuramoyl-(N-acetylglucosamine)-L-ala-D-glu-meso-2,6-diaminopimeloyl-D-ala-D-ala → Peptidoglycan polymer (n subunits) + CO2 + Undecaprenyl diphosphate  (cytosol)
   Genes: HMPREF1341_RS09870 or HMPREF1341_RS17640 or HMPREF1341_RS07065

15. undecaprenyl-diphosphatase (UDCPDP), EC 3.6.1.27
   H2O + Undecaprenyl diphosphate → H+ + phosphate + Undecaprenyl phosphate  (cytosol)
   Genes: WP_010715376.1 or HMPREF1341_RS09495

16. Teichoic acid glucose substituted export (TECAGE)
   Peptidoglycan polymer (n-1 subunits) + Prenol-45n teichoic acid-glucose substituted ⇌ glycerol teichoic acid (n=45), linked, glucose substituted + Undecaprenyl phosphate  (cytosol)
   Genes: (HMPREF1341_RS09730 or HMPREF1341_RS05495) and (HMPREF1341_RS09735 or HMPREF1341_RS05490)

17. Teichoic acid unsubstituted export (TECAUE)
   Peptidoglycan polymer (n-1 subunits) + Prenol-45n teichoic acid ⇌ glycerol teichoic acid (n=45), linked, unsubstituted + Undecaprenyl phosphate  (cytosol)
   Genes: (HMPREF1341_RS05490 or HMPREF1341_RS09735) and (HMPREF1341_RS09730 or HMPREF1341_RS05495)

18. Polyglycerol-phosphate alpha-glucosyltransferase (PGPGT)
   Prenol-45n teichoic acid + 45 UDPglucose ⇌ 45 H+ + Prenol-45n teichoic acid-glucose substituted + 45 UDP  (cytosol)

19. Ethanolamine ammonia-lyase (ETHAAL), EC 4.3.1.7
   Ethanolamine → Acetaldehyde + Ammonium  (cytosol)
   Genes: HMPREF1341_RS18165 or (HMPREF1341_RS18170 or WP_002363986.1) or (HMPREF1341_RS09140 or WP_002359782.1)

20. glucosamine-1-phosphate N-acetyltransferase (G1PACT), EC 2.3.1.157
   Acetyl-CoA + D-Glucosamine 1-phosphate → N-Acetyl-D-glucosamine 1-phosphate + CoA + H+  (cytosol)
   Genes: 1134798.3.1604_5_4.peg

21. glutamine synthetase (uaaAgld) (GLNSP1), EC 6.3.1.2
   ATP + Ammonium + Undecaprenyl-diphospho-N-acetylmuramoyl-(N-acetylglucosamine)-L-alanyl-D-glutamyl-L-lysyl-D-alanyl-D-alanine → ADP + H+ + phosphate + Undecaprenyl-diphospho-N-acetylmuramoyl-(N-acetylglucosamine)-L-alanyl-D-glutaminyl-L-lysyl-D-alanyl-D-alanine  (cytosol)
   Genes: HMPREF1341_RS05375

22. Hexadecanoyl(palmitoyl)-glycerol-3-phosphate O-acyltransferase (HDG3PACT)
   Glycerol 3-phosphate + fa6coa,Iso-C16:0 CoA Isohexadecanoyl-CoA ⇌ 1-hexadecanoyl-sn-glycerol 3-phosphate + CoA  (cytosol)
   Genes: WP_002382346.1 or (HMPREF1341_RS10710 and HMPREF1341_RS18110)

23. isoheptadecanoyl-UDP-glucosyltransferase (monoglucosyl) (IHDUDPMG)
   1,2-Diisoheptadecanoyl-sn-glycerol + UDPglucose ⇌ H+ + Monoglucosyl-1,2 diisoheptadecanoylglycerol + UDP  (cytosol)

24. isoheptadecanoyl-UDP-glucosyltransferase (diglucosyl) (IHDUDPG)
   Monoglucosyl-1,2 diisoheptadecanoylglycerol + UDPglucose ⇌ Diglucosyl-1,2 diisoheptadecanoylglycerol + H+ + UDP  (cytosol)

25. isoheptadecanoyl-lipoteichoic acid synthesis (n=24), linked, unsubstituted (TECA1SI17), EC 2.7.8.12
   24 CDPglycerol + Diglucosyl-1,2 diisoheptadecanoylglycerol ⇌ 24 CMP + 24 H+ + Isoheptadecanoyllipoteichoic acid (n=24), linked, unsubstituted  (cytosol)
   Genes: HMPREF1341_RS09765

26. Isoheptadecanoyl-lipoteichoic acid synthesis n=24 linked glucose substituted (TECA2SI17)
   Isoheptadecanoyllipoteichoic acid (n=24), linked, unsubstituted + 24 UDPglucose ⇌ 24 H+ + Isoheptadecanoyllipoteichoic acid (n=24), linked, glucose substituted + 24 UDP  (cytosol)

27. Isoheptadecanoyl-lipoteichoic acid synthesis n=24 unlinked D-alanine substituted (TECA3SI17)
   24 D-alanine + 24 ATP + Isoheptadecanoyllipoteichoic acid (n=24), linked, unsubstituted → 24 AMP + 24 H2O + Isoheptadecanoyllipoteichoic acid (n=24), linked, D-alanine substituted + 24 Diphosphate  (cytosol)
   Genes: HMPREF1341_RS04330

28. isoheptadecanoyl-lipoteichoic acid synthesis (n=24), linked, N-acetylglucosamine substituted (TECA5SI17), EC 2.7.8.-
   Isoheptadecanoyllipoteichoic acid (n=24), linked, unsubstituted + 24 UDP-N-acetyl-alpha-D-glucosamine(2-) ⇌ 24 H+ + Isoheptadecanoyllipoteichoic acid (n=24), linked, N-acetyl-D-glucosamine + 24 UDP  (cytosol)
   Genes: HMPREF1341_RS05555

29. phosphoglucosamine mutase (PGAMT), EC 5.4.2.10
   D-Glucosamine 1-phosphate ⇌ D-Glucosamine 6-phosphate  (cytosol)
   Genes: 1134798.3.1063_3.peg or 1134798.3.277_3.peg or 1134798.3.608_3.peg

30. Stearoyl-glycerol-3-phosphate O-acyltransferase (SGAT)
   Glycerol 3-phosphate + Stearoyl-CoA (n-C18:0CoA) → 1-octadecanoyl-sn-glycerol 3-phosphate + CoA  (cytosol)
   Genes: WP_002382346.1 or (HMPREF1341_RS10710 and HMPREF1341_RS18110)

31. Stearoyl-UDP-glucosyltransferase monoglucosyl (SUDPMGT)
   1,2-Diacyl-sn-glycerol (dioctadecanoyl, n-C18:0) + UDPglucose → H+ + Monoglucosyl-1,2 distearoylglycerol + UDP  (cytosol)

32. Stearoyl-UDP-glucosyltransferase diglucosyl (SUDPDGT)
   Monoglucosyl-1,2 distearoylglycerol + UDPglucose → Diglucosyl-1,2 distearoylglycerol + H+ + UDP  (cytosol)

33. stearoyl-lipoteichoic acid synthesis (n=24), linked, unsubstituted (TECA1S180), EC 2.7.8.12
   24 CDPglycerol + Diglucosyl-1,2 distearoylglycerol ⇌ 24 CMP + 24 H+ + Stearoyllipoteichoic acid (n=24), linked, unsubstituted  (cytosol)
   Genes: HMPREF1341_RS09765

34. Stearoyl-lipoteichoic acsd synthesis n=24 linked glucose substituted (TECA2S180)
   Stearoyllipoteichoic acid (n=24), linked, unsubstituted + 24 UDPglucose ⇌ 24 H+ + Stearoyllipoteichoic acid (n=24), linked, glucose substituted + 24 UDP  (cytosol)

35. Stearoyl-lipoteichoic acid synthesis n=24 unlinked D-alanine substituted (TECA3S180)
   24 D-alanine + 24 ATP + Stearoyllipoteichoic acid (n=24), linked, unsubstituted → 24 AMP + 24 H2O + 24 Diphosphate + Stearoyllipoteichoic acid (n=24), linked, D-alanine substituted  (cytosol)
   Genes: HMPREF1341_RS04330

36. stearoyl-lipoteichoic acid synthesis (n=24), linked, N-acetylglucosamine substituted (TECA5S180), EC 2.7.8.-
   Stearoyllipoteichoic acid (n=24), linked, unsubstituted + 24 UDP-N-acetyl-alpha-D-glucosamine(2-) ⇌ 24 H+ + Stearoyllipoteichoic acid (n=24), linked, N-acetyl-D-glucosamine + 24 UDP  (cytosol)
   Genes: HMPREF1341_RS05555

37. Tetradecanoyl-CoA(myristoyl)-glycerol-3-phosphate O-acyltransferase (TDG3PACT)
   Glycerol 3-phosphate + Tetradecanoyl-CoA (n-C14:0CoA) ⇌ 1-tetradecanoyl-sn-glycerol 3-phosphate + CoA  (cytosol)
   Genes: WP_002382346.1 or (HMPREF1341_RS18110 and HMPREF1341_RS10710)

38. DTDP-4-Dehydrorhamnose 3, 5-Epimerase (TDPDRE), EC 5.1.3.13
   dTDP-4-dehydro-6-deoxy-alpha-D-glucose(2-) → dTDP-4-dehydro-6-deoxy-L-mannose(2-)  (cytosol)
   Genes: WP_002356893.1 or HMPREF1341_RS05530

39. myristoyl-lipoteichoic acid synthesis (n=24), linked, unsubstituted (TECA1S140), EC 2.7.8.12
   24 CDPglycerol + Diglucosyl-1,2 dimyristoylglycerol ⇌ 24 CMP + 24 H+ + Myristoyllipoteichoic acid (n=24), linked, unsubstituted  (cytosol)
   Genes: HMPREF1341_RS09765

40. Myristoyl-lipoteichoic acid synthesis n=24 unlinked D-alanine substituted (TECA3S140)
   24 D-alanine + 24 ATP + Myristoyllipoteichoic acid (n=24), linked, unsubstituted → 24 AMP + 24 H2O + Myristoyllipoteichoic acid (n=24), linked, D-alanine substituted + 24 Diphosphate  (cytosol)
   Genes: HMPREF1341_RS04330

41. myristoyl-lipoteichoic acid synthesis (n=24), linked, N-acetylglucosamine substituted (TECA5S140), EC 2.7.8.-
   Myristoyllipoteichoic acid (n=24), linked, unsubstituted + 24 UDP-N-acetyl-alpha-D-glucosamine(2-) ⇌ 24 H+ + Myristoyllipoteichoic acid (n=24), linked, N-acetyl-D-glucosamine + 24 UDP  (cytosol)
   Genes: HMPREF1341_RS05555

42. palmitoyl-lipoteichoic acid synthesis (n=24), linked, unsubstituted (TECA1S160), EC 2.7.8.12
   24 CDPglycerol + Diglucosyl-1,2 dipalmitoylglycerol ⇌ 24 CMP + 24 H+ + Palmitoyllipoteichoic acid (n=24), linked, unsubstituted  (cytosol)
   Genes: HMPREF1341_RS09765

43. Palmitoyl-lipoteichoic acid synthesis n=24 unlinked D-alanine substituted (TECA3S160)
   24 D-alanine + 24 ATP + Palmitoyllipoteichoic acid (n=24), linked, unsubstituted → 24 AMP + 24 H2O + Palmitoyllipoteichoic acid (n=24), linked, D-alanine substituted + 24 Diphosphate  (cytosol)
   Genes: HMPREF1341_RS04330

44. palmitoyl-lipoteichoic acid synthesis (n=24), linked, N-acetylglucosamine substituted (TECA5S160), EC 2.7.8.-
   Palmitoyllipoteichoic acid (n=24), linked, unsubstituted + 24 UDP-N-acetyl-alpha-D-glucosamine(2-) ⇌ 24 H+ + Palmitoyllipoteichoic acid (n=24), linked, N-acetyl-D-glucosamine + 24 UDP  (cytosol)
   Genes: HMPREF1341_RS05555

45. anteisopentadecanoyl-lipoteichoic acid synthesis (n=24), linked, unsubstituted (TECA1SAI15), EC 2.7.8.12
   24 CDPglycerol + Diglucosyl-1,2 dianteisopentadecanoylglycerol ⇌ Anteisopentadecanoyllipoteichoic acid (n=24), linked, unsubstituted + 24 CMP + 24 H+  (cytosol)
   Genes: HMPREF1341_RS09765

46. Anteisopentadecanoyl-lipoteichoic acid synthesis n=24 unlinked D-alanine substituted (TECA3SAI15)
   Anteisopentadecanoyllipoteichoic acid (n=24), linked, unsubstituted + 24 D-alanine + 24 ATP → Anteisopentadecanoyllipoteichoic acid (n=24), linked, D-alanine substituted + 24 AMP + 24 H2O + 24 Diphosphate  (cytosol)
   Genes: HMPREF1341_RS04330

47. anteisopentadecanoyl-lipoteichoic acid synthesis (n=24), linked, N-acetylglucosamine substituted (TECA5SAI15), EC 2.7.8.-
   Anteisopentadecanoyllipoteichoic acid (n=24), linked, unsubstituted + 24 UDP-N-acetyl-alpha-D-glucosamine(2-) ⇌ Anteisopentadecanoyllipoteichoic acid (n=24), linked, N-acetyl-D-glucosamine + 24 H+ + 24 UDP  (cytosol)
   Genes: HMPREF1341_RS05555

48. anteisoheptadecanoyl-lipoteichoic acid synthesis (n=24), linked, unsubstituted (TECA1SAI17), EC 2.7.8.12
   24 CDPglycerol + Diglucosyl-1,2 dianteisoheptadecanoylglycerol ⇌ Anteisoheptadecanoyllipoteichoic acid (n=24), linked, unsubstituted + 24 CMP + 24 H+  (cytosol)
   Genes: HMPREF1341_RS09765

49. Anteisoheptadecanoyl-lipoteichoic acid synthesis n=24 linked glucose substituted (TECA2SAI17)
   Anteisoheptadecanoyllipoteichoic acid (n=24), linked, unsubstituted + 24 UDPglucose ⇌ Anteisoheptadecanoyllipoteichoic acid (n=24), linked, glucose substituted + 24 H+ + 24 UDP  (cytosol)

50. Anteisoheptadecanoyl-lipoteichoic acid synthesis n=24 unlinked D-alanine substituted (TECA3SAI17)
   Anteisoheptadecanoyllipoteichoic acid (n=24), linked, unsubstituted + 24 D-alanine + 24 ATP → Anteisoheptadecanoyllipoteichoic acid (n=24), linked, D-alanine substituted + 24 AMP + 24 H2O + 24 Diphosphate  (cytosol)
   Genes: HMPREF1341_RS04330

51. anteisoheptadecanoyl-lipoteichoic acid synthesis (n=24), linked, N-acetylglucosamine substituted (TECA5SAI17), EC 2.7.8.-
   Anteisoheptadecanoyllipoteichoic acid (n=24), linked, unsubstituted + 24 UDP-N-acetyl-alpha-D-glucosamine(2-) ⇌ Anteisoheptadecanoyllipoteichoic acid (n=24), linked, N-acetyl-D-glucosamine + 24 H+ + 24 UDP  (cytosol)
   Genes: HMPREF1341_RS05555

52. isotetradecanoyl-lipoteichoic acid synthesis (n=24), linked, unsubstituted (TECA1SI14), EC 2.7.8.12
   24 CDPglycerol + Diglucosyl-1,2 diisotetradecanoylglycerol ⇌ 24 CMP + 24 H+ + Isotetradecanoyllipoteichoic acid (n=24), linked, unsubstituted  (cytosol)
   Genes: HMPREF1341_RS09765

53. Isotetradecanoyl-lipoteichoic acid synthesis n=24 unlinked D-alanine substituted (TECA3SI14)
   24 D-alanine + 24 ATP + Isotetradecanoyllipoteichoic acid (n=24), linked, unsubstituted → 24 AMP + 24 H2O + Isotetradecanoyllipoteichoic acid (n=24), linked, D-alanine substituted + 24 Diphosphate  (cytosol)
   Genes: HMPREF1341_RS04330

54. isotetradecanoyl-lipoteichoic acid synthesis (n=24), linked, N-acetylglucosamine substituted (TECA5SI14), EC 2.7.8.-
   Isotetradecanoyllipoteichoic acid (n=24), linked, unsubstituted + 24 UDP-N-acetyl-alpha-D-glucosamine(2-) ⇌ 24 H+ + Isotetradecanoyllipoteichoic acid (n=24), linked, N-acetyl-D-glucosamine + 24 UDP  (cytosol)
   Genes: HMPREF1341_RS05555

55. isopentadecanoyl-lipoteichoic acid synthesis (n=24), linked, unsubstituted (TECA1SI15), EC 2.7.8.12
   24 CDPglycerol + Diglucosyl-1,2 diisopentadecanoylglycerol ⇌ 24 CMP + 24 H+ + Isopentadecanoyllipoteichoic acid (n=24), linked, unsubstituted  (cytosol)
   Genes: HMPREF1341_RS09765

56. Isopentadecanoyl-lipoteichoic acid synthesis n=24 unlinked D-alanine substituted (TECA3SI15)
   24 D-alanine + 24 ATP + Isopentadecanoyllipoteichoic acid (n=24), linked, unsubstituted → 24 AMP + 24 H2O + Isopentadecanoyllipoteichoic acid (n=24), linked, D-alanine substituted + 24 Diphosphate  (cytosol)
   Genes: HMPREF1341_RS04330

57. isopentadecanoyl-lipoteichoic acid synthesis (n=24), linked, N-acetylglucosamine substituted (TECA5SI15), EC 2.7.8.-
   Isopentadecanoyllipoteichoic acid (n=24), linked, unsubstituted + 24 UDP-N-acetyl-alpha-D-glucosamine(2-) ⇌ 24 H+ + Isopentadecanoyllipoteichoic acid (n=24), linked, N-acetyl-D-glucosamine + 24 UDP  (cytosol)
   Genes: HMPREF1341_RS05555

58. isohexadecanoyl-lipoteichoic acid synthesis (n=24), linked, unsubstituted (TECA1SI16), EC 2.7.8.12
   24 CDPglycerol + Diglucosyl-1,2 diisohexadecanoylglycerol ⇌ 24 CMP + 24 H+ + Isohexadecanoyllipoteichoic acid (n=24), linked, unsubstituted  (cytosol)
   Genes: HMPREF1341_RS09765

59. Isohexadecanoyl-lipoteichoic acid synthesis n=24 unlinked D-alanine substituted (TECA3SI16)
   24 D-alanine + 24 ATP + Isohexadecanoyllipoteichoic acid (n=24), linked, unsubstituted → 24 AMP + 24 H2O + Isohexadecanoyllipoteichoic acid (n=24), linked, D-alanine substituted + 24 Diphosphate  (cytosol)
   Genes: HMPREF1341_RS04330

60. isohexadecanoyl-lipoteichoic acid synthesis (n=24), linked, N-acetylglucosamine substituted (TECA5SI16), EC 2.7.8.-
   Isohexadecanoyllipoteichoic acid (n=24), linked, unsubstituted + 24 UDP-N-acetyl-alpha-D-glucosamine(2-) ⇌ 24 H+ + Isohexadecanoyllipoteichoic acid (n=24), linked, N-acetyl-D-glucosamine + 24 UDP  (cytosol)
   Genes: HMPREF1341_RS05555

61. UDP-N-acetylenolpyruvoylglucosamine reductase (UAPGR), EC 1.1.1.158
   H+ + NADPH + UDP-N-acetyl-3-O-(1-carboxyvinyl)-D-glucosamine → NADP+ + UDP-N-acetylmuramate  (cytosol)
   Genes: WP_002356404.1 or HMPREF1341_RS04390

62. UDP-N-acetylmuramoyl-L-alanine synthetase (UAMAS), EC 6.3.2.8
   L-alanine + ATP + UDP-N-acetylmuramate → ADP + H+ + phosphate + UDP-N-acetylmuramoyl-L-alanine  (cytosol)
   Genes: HMPREF1341_RS06540

63. UDP-N-acetylmuramoyl-L-alanyl-D-glutamate synthetase (UAMAGS), EC 6.3.2.9
   ATP + D-Glutamate + UDP-N-acetylmuramoyl-L-alanine → ADP + H+ + phosphate + UDP-N-acetylmuramoyl-L-alanyl-D-glutamate  (cytosol)
   Genes: HMPREF1341_RS14685 or WP_002383405.1

64. UDP-N-acetylmuramoyl-L-alanyl-D-glutamate:L-lysine ligase (AMAGLL)
   ATP + L-lysine + UDP-N-acetylmuramoyl-L-alanyl-D-glutamate ⇌ ADP + H+ + phosphate + UDP-N-acetylmuramoyl-L-alanyl-alpha-D-glutamyl-L-lysine  (cytosol)
   Genes: WP_002382474.1 or HMPREF1341_RS19335

65. UDP-N-acetylmuramoyl-L-alanyl-D-glutamyl-meso-2,6-diaminopimelate synthetase (UAAGDS), EC 6.3.2.13
   meso-2,6-Diaminoheptanedioate + ATP + UDP-N-acetylmuramoyl-L-alanyl-D-glutamate → ADP + H+ + phosphate + UDP-N-acetylmuramoyl-L-alanyl-D-gamma-glutamyl-meso-2,6-diaminopimelate  (cytosol)
   Genes: WP_002415877.1

66. UDP-N-acetylmuramoyl-L-alanyl-D-glutamyl-meso-2,6-diaminopimeloyl-D-alanyl-D-alanine synthetase (UGMDDS), EC 6.3.2.15
   D-Alanyl-D-alanine + ATP + UDP-N-acetylmuramoyl-L-alanyl-D-gamma-glutamyl-meso-2,6-diaminopimelate → ADP + H+ + phosphate + UDP-N-acetylmuramoyl-L-alanyl-D-glutamyl-meso-2,6-diaminopimeloyl-D-alanyl-D-alanine  (cytosol)
   Genes: WP_002355722.1

67. Undecaprenyl diphosphate synthase (UDCPDPS), EC 2.5.1.31
   Farnesyl diphosphate + 8 Isopentenyl diphosphate → 8 Diphosphate + Undecaprenyl diphosphate  (cytosol)
   Genes: HMPREF1341_RS09775